Caprolactam degradation in Bartonella tribocorum (strain CIP 105476 / IBS 506)
Subsystem of Path2Models BMID000000140298, a genome-scale metabolic model of Bartonella tribocorum (strain CIP 105476 / IBS 506). It holds 1 reaction.
The model assigns no subsystems; reactions are grouped by the KEGG pathway of their KEGG reaction, so a group may be only a fragment of its pathway. Arrows are two-way because the pipeline did not curate directions.

1. (S)-3-hydroxyacyl-CoA:NAD+ oxidoreductase (MNXR60328_i), EC 1.1.1.157, 1.1.1.35
   H(+) + NADH(2-) + 3-oxoadipyl-CoA(5-) ⇌ 3-hydroxyadipyl-CoA + NAD(+)  (intracellular)